One subsystem of 1496.5994.PATRIC.KEGGprot.bhi (csbl/cdifficile_diet_interactions), a genome-scale metabolic model of an organism or community that the file does not name: 24 reactions and 47 genes.
The model file names no subsystems; reactions are grouped by the subsystem or pathway that their identifiers have in BiGG, VMH, KEGG or MetaCyc, so a group may be only a fragment of its pathway.
The model names genes by KEGG entries, such as crs:FQB35_12790. These are probably homologs, not this organism's own genes.

1. Creatinine amidohydrolase, EC 3.5.2.10
   Creatinine + H2O <=> Creatine  (cytosol)
   Genes: crs:FQB35_12790

2. AGMATINE-DEIMINASE-RXN, EC 3.5.3.12
   Agmatine + H2O => N-Carbamoylputrescine + NH3  (cytosol)
   Genes: hhy:Halhy_4423

3. 5-Aminopentanoate:lipoate oxidoreductase (cyclizing), EC 1.21.4.1
   5-Aminopentanoate + (R)-Lipoic acid <=> D-Proline + Dihydrolipoate  (cytosol)
   Genes: btp:D805_1400 or toc:Toce_1683 or deu:DBW_0111 or cdf:CD630_32440 or toc:Toce_1679 or ccha:ELD05_12230 or cdf:CD630_32410 or cdf:CD630_04420 or aft:BBF96_15365

4. Atp:L-Arginine Nomega-Phosphotransferase, EC 2.7.3.3
   ATP + L-Arginine <=> Phosphoarginine + ADP + H+  (cytosol)
   Genes: nsa:Nitsa_0767

5. Agmatinase, EC 3.5.3.11
   H2O + Agmatine => Urea + Putrescine  (cytosol)
   Genes: cdc:CD196_0841

6. Acetyl-Coa:Putrescine N-Acetyltransferase, EC 2.3.1.57
   Putrescine + Acetyl-CoA => N-Acetylputrescine + CoA + H+  (cytosol)
   Genes: erd:G7062_03840 or fno:Fnod_1206 or cdf:CD630_12120 or bmyc:DJ92_5606 or cad:Curi_c28520

7. N4-Acetylaminobutanal:NAD+ oxidoreductase, EC 1.2.1.3
   N4-Acetylaminobutanal + H2O + NAD <=> 4-Acetamidobutanoate + NADH + 2 H+  (cytosol)
   Genes: cdf:CD630_22060

8. 4-Aminobutyraldehyde:NAD+ oxidoreductase, EC 1.2.1.3
   4-Aminobutanal + H2O + NADP <=> GABA + NADPH + 2 H+  (cytosol)
   Genes: cdf:CD630_22060

9. L-erythro-4-Hydroxyglutamate:2-oxoglutarate aminotransferase, EC 2.6.1.1, 2.6.1.23
   (2S,4R)-2-amino-4-hydroxypentanedioate + 2-Oxoglutarate <=> (2R)-2-hydroxy-4-oxopentanedioate + L-Glutamate  (cytosol)
   Genes: cdf:CD630_13390 or cdf:CD630_01070 or pdc:CDIF630_03092

10. 2-N-acetyl-L-ornithine:L-glutamate N-acetyltransferase, EC 2.3.1.35
   N-Acetylornithine + L-Glutamate <=> Ornithine + N-Acetyl-L-glutamate  (cytosol)
   Genes: cdf:CD630_20330

11. Carbamoyl-phosphate:L-ornithine carbamoyltransferase, EC 2.1.3.3
   Ornithine + Carbamoylphosphate => Citrulline + Phosphate + H+  (cytosol)
   Genes: cdf:CD630_20300 or csci:HDCHBGLK_00892

12. N-acetyl-L-citrulline amidohydrolase, EC 3.5.1.16
   N-Acetyl-L-citrulline + H2O <=> Acetate + Citrulline  (cytosol)
   Genes: cdf:CD630_03030 or nth:Nther_1854

13. 2-N-acetyl-L-ornithine amidohydrolase, EC 3.5.1.14, 3.5.1.16
   H2O + N-Acetylornithine <=> Acetate + Ornithine  (cytosol)
   Genes: cdf:CD630_03030 or nth:Nther_1854

14. L-Ornithine Ammonia-Lyase (Cyclizing; L-Proline-Forming), EC 4.3.1.12
   Ornithine => L-Proline + NH3  (cytosol)
   Genes: cdf:CD630_05440

15. 1-pyrroline-5-carboxylate reductase, EC 1.5.1.2
   L-Proline + NADP <=> 1-Pyrroline-5-carboxylate + NADPH + 2 H+  (cytosol)
   Genes: tphg:FUT81_06700 or cdf:CD630_32810 or fpla:A4U99_07255 or cdf:CD630_14950

16. 1-pyrroline-5-carboxylate reductase, EC 1.5.1.2
   NAD + L-Proline <=> NADH + 2 H+ + 1-Pyrroline-5-carboxylate  (cytosol)
   Genes: tphg:FUT81_06700 or cdf:CD630_32810 or fpla:A4U99_07255 or cdf:CD630_14950

17. Proline Racemase, EC 5.1.1.4
   L-Proline => D-Proline  (cytosol)
   Genes: cdf:CD630_32370 or apra:G3A50_21160

18. Ornithine Decarboxylase, EC 4.1.1.17
   Ornithine + H+ => CO2 + Putrescine  (cytosol)
   Genes: nsh:GXM_10276

19. Amino-Acid N-Acetyltransferase, EC 2.3.1.1
   Acetyl-CoA + L-Glutamate => CoA + H+ + N-Acetyl-L-glutamate  (cytosol)
   Genes: cdf:CD630_20330 or psyt:DSAG12_03930 or dsy:DSY1415 or mfz:AOB57_009545

20. rxn05124, EC 1.4.3.-, 1.4.3.M3
   gamma-L-Glutamylputrescine + H2O + O2 => gamma-glutamyl-gamma-butyraldehyde + NH3 + H2O2  (cytosol)
   Genes: bcoh:BC6307_06830 or btt:HD73_0482

21. Urea-1-carboxylate amidohydrolase, EC 3.5.1.54
   Allophanate + H2O + 3 H+ => 2 CO2 + 2 NH3  (cytosol)
   Genes: ndp:E2C04_14660 or rle:pRL100433

22. 4-Guanidinobutanamide amidohydrolase, EC 3.5.1.4
   4-Guanidinobutanamide + H2O => 4-Guanidinobutanoate + NH3  (cytosol)
   Genes: lagg:B0E33_10030 or fbt:D770_25305 or vei:Veis_0353

23. Creatinine iminohydrolase, EC 3.5.4.1, 3.5.4.21
   H2O + H+ + Creatinine <=> N-Methylhydantoin + NH3  (cytosol)
   Genes: loki:Lokiarch_40350

24. N-Methylimidazolidine-2,4-dione amidohydrolase (ATP-hydrolysing), EC 3.5.2.14
   N-Methylhydantoin + 2 H2O + ATP => N-Carbamoylsarcosine + ADP + Phosphate + 2 H+  (cytosol)
   Genes: erf:FIU90_14340

Genes: erd:G7062_03840, fno:Fnod_1206, cdf:CD630_12120, bmyc:DJ92_5606, cad:Curi_c28520, cdf:CD630_20330, psyt:DSAG12_03930, dsy:DSY1415, mfz:AOB57_009545, tphg:FUT81_06700, cdf:CD630_32810, fpla:A4U99_07255, cdf:CD630_14950, crs:FQB35_12790, hhy:Halhy_4423, btp:D805_1400, toc:Toce_1683, deu:DBW_0111, cdf:CD630_32440, toc:Toce_1679, ccha:ELD05_12230, cdf:CD630_32410, cdf:CD630_04420, aft:BBF96_15365, nsa:Nitsa_0767, cdf:CD630_20300, csci:HDCHBGLK_00892, cdc:CD196_0841, cdf:CD630_32370, apra:G3A50_21160, cdf:CD630_22060, cdf:CD630_13390, cdf:CD630_01070, pdc:CDIF630_03092, cdf:CD630_05440, bcoh:BC6307_06830, btt:HD73_0482, ndp:E2C04_14660, rle:pRL100433, erf:FIU90_14340, lagg:B0E33_10030, fbt:D770_25305, vei:Veis_0353, nsh:GXM_10276, loki:Lokiarch_40350, cdf:CD630_03030, nth:Nther_1854

Subsystem: Arginine and proline metabolism